Cell wall biosynthesis in Bacillus subtilis subsp spizizenii DV1 B 1
Subsystem of AGORA2 Bacillus subtilis subsp spizizenii DV1 B 1, a genome-scale metabolic model of Bacillus subtilis subsp spizizenii DV1 B 1, version 2.01. It holds 80 reactions and 38 genes.

1. CDP-glycerol polyglycerophosphate glycerophosphotransferase
   N-Acetyl-beta-D-mannosaminyl-1,4-N-acetyl-D- glucosaminyldiphosphoundecaprenol + 45 CDPglycerol ⇌ 45 CMP + 45 H+ + Prenol-45n teichoic acid  (cytosol)
   Genes: GYQ_RS0118130 and GYQ_RS0118110

2. D-alanine-polyphosphoribitol ligase
   45 D-alanine + 45 ATP + Prenol-45n teichoic acid → 45 AMP + 45 H2O + 45 Diphosphate + Prenol-45n teichoic acid-alanine substituted  (cytosol)
   Genes: GYQ_RS0119700 and GYQ_RS0119685 and GYQ_RS0119695 and GYQ_RS0119690

3. Teichoic acid D-alanine substituted export
   Peptidoglycan polymer (n-1 subunits) + Prenol-45n teichoic acid-alanine substituted ⇌ glycerol teichoic acid (n=45), linked, D-ala substituted + Undecaprenyl phosphate  (cytosol)
   Genes: GYQ_RS0118105 and GYQ_RS0118100

4. UDP-N-acetylglucosamine:undecaprenylphosphate N-acetylglucosamine -1-phosphate transferase, EC 2.7.8.33
   UDP-N-acetyl-alpha-D-glucosamine(2-) + Undecaprenyl phosphate → UMP + Undecaprenyl diphospho N-acetyl-glucosamine  (cytosol)
   Genes: GYQ_RS0118025

5. Minor teichoic acid synthesis (n=30)
   H2O + 30 UDP-N-acetyl-D-galactosamine(2-) + 30 UDPglucose ⇌ minor teichoic acid (acetylgalactosamine glucose phosphate, n=30) + 30 UDP + 30 UMP  (cytosol)

6. teichuronic acid n=45 unlinked GalNAc-GlcA repeated
   45 UDP-N-acetyl-D-galactosamine(2-) + 45 UDP-D-glucuronate ⇌ 45 H+ + teichuronic acid (GlcA + GalNac, 45 repeating unit) + 45 UDP + 45 UMP  (cytosol)
   Genes: GYQ_RS0118055 and GYQ_RS0118035 and GYQ_RS0118030 and GYQ_RS0118040 and GYQ_RS0118060 and GYQ_RS0118045

7. phospho-N-acetylmuramoyl-pentapeptide-transferase (gamma-glutamate), EC 2.7.8.13
   UDP-N-acetylmuramoyl-L-alanyl-gamma-D-glutamyl-L-lysyl-D-alanyl-D-alanine + Undecaprenyl phosphate → Undecaprenyl-diphospho-N-acetylmuramoyl-L-alanyl-gamma-D-glutamyl-L-lysyl-D-alanyl-D-alanine + UMP  (cytosol)
   Genes: GYQ_RS0108500

8. UDP-N-acetylglucosamine-N-acetylmuramyl-(pentapeptide)pyrophosphoryl-undecaprenol N-acetylglucosamine transferase, EC 2.4.1.227
   Undecaprenyl-diphospho-N-acetylmuramoyl-L-alanyl-gamma-D-glutamyl-L-lysyl-D-alanyl-D-alanine + UDP-N-acetyl-alpha-D-glucosamine(2-) → H+ + Undecaprenyl-diphospho-N-acetylmuramoyl-(N-acetylglucosamine)-L-alanyl-gamma-D-glutamyl-L-lysyl-D-alanyl-D-alanine + UDP  (cytosol)
   Genes: GYQ_RS0108515

9. glutamine synthetase (uaaGgla), EC 6.3.1.2
   ATP + Ammonium + Undecaprenyl-diphospho-N-acetylmuramoyl-(N-acetylglucosamine)-L-alanyl-gamma-D-glutamyl-L-lysyl-D-alanyl-D-alanine → ADP + H+ + phosphate + Undecaprenyl-diphospho-N-acetylmuramoyl-(N-acetylglucosamine)-L-alanyl-D-isoglutaminyl-L-lysyl-D-alanyl-D-alanine  (cytosol)
   Genes: GYQ_RS0109590

10. phospho-N-acetylmuramoyl-pentapeptide-transferase (meso-2,6-diaminopimelate), EC 2.7.8.13
   Undecaprenyl phosphate + UDP-N-acetylmuramoyl-L-alanyl-D-glutamyl-meso-2,6-diaminopimeloyl-D-alanyl-D-alanine → Undecaprenyl-diphospho-N-acetylmuramoyl-L-alanyl-D-glutamyl-meso-2,6-diaminopimeloyl-D-alanyl-D-alanine + UMP  (cytosol)
   Genes: GYQ_RS0108500

11. UDP-N-acetylglucosamine-N-acetylmuramyl-(pentapeptide)pyrophosphoryl-undecaprenol N-acetylglucosamine transferase, EC 2.4.1.227
   UDP-N-acetyl-alpha-D-glucosamine(2-) + Undecaprenyl-diphospho-N-acetylmuramoyl-L-alanyl-D-glutamyl-meso-2,6-diaminopimeloyl-D-alanyl-D-alanine → H+ + Undecaprenyl-diphospho-N-acetylmuramoyl-(N-acetylglucosamine)-L-ala-D-glu-meso-2,6-diaminopimeloyl-D-ala-D-ala + UDP  (cytosol)
   Genes: GYQ_RS0108515

12. glutamine synthetase (uaagmda), EC 6.3.1.2
   ATP + Ammonium + Undecaprenyl-diphospho-N-acetylmuramoyl-(N-acetylglucosamine)-L-ala-D-glu-meso-2,6-diaminopimeloyl-D-ala-D-ala → ADP + H+ + phosphate + Undecaprenyl-diphospho-N-acetylmuramoyl-(N-acetylglucosamine)-L-alanyl-D-glutaminyl-meso-2,6-diaminopimeloyl-D-alanyl-D-alanine  (cytosol)
   Genes: GYQ_RS0109590

13. Peptidoglycan subunit synthesis
   Peptidoglycan polymer (n-1 subunits) + H+ + Undecaprenyl-diphospho-N-acetylmuramoyl-(N-acetylglucosamine)-L-ala-D-glu-meso-2,6-diaminopimeloyl-D-ala-D-ala → Peptidoglycan polymer (n subunits) + CO2 + Undecaprenyl diphosphate  (cytosol)
   Genes: GYQ_RS0115965 or GYQ_RS0111105 or GYQ_RS0105650 or GYQ_RS0119120

14. undecaprenyl-diphosphatase, EC 3.6.1.27
   H2O + Undecaprenyl diphosphate → H+ + phosphate + Undecaprenyl phosphate  (cytosol)
   Genes: GYQ_RS0115770

15. Teichoic acid glucose substituted export
   Peptidoglycan polymer (n-1 subunits) + Prenol-45n teichoic acid-glucose substituted ⇌ glycerol teichoic acid (n=45), linked, glucose substituted + Undecaprenyl phosphate  (cytosol)
   Genes: GYQ_RS0118105 and GYQ_RS0118100

16. Teichoic acid unsubstituted export
   Peptidoglycan polymer (n-1 subunits) + Prenol-45n teichoic acid ⇌ glycerol teichoic acid (n=45), linked, unsubstituted + Undecaprenyl phosphate  (cytosol)
   Genes: GYQ_RS0118100 and GYQ_RS0118105

17. Polyglycerol-phosphate alpha-glucosyltransferase
   Prenol-45n teichoic acid + 45 UDPglucose ⇌ 45 H+ + Prenol-45n teichoic acid-glucose substituted + 45 UDP  (cytosol)
   Genes: GYQ_RS0118115

18. glucosamine-1-phosphate N-acetyltransferase, EC 2.3.1.157
   Acetyl-CoA + D-Glucosamine 1-phosphate → N-Acetyl-D-glucosamine 1-phosphate + CoA + H+  (cytosol)
   Genes: 1051503.3.44_5_4.peg

19. glutamine synthetase (uaaAgld), EC 6.3.1.2
   ATP + Ammonium + Undecaprenyl-diphospho-N-acetylmuramoyl-(N-acetylglucosamine)-L-alanyl-D-glutamyl-L-lysyl-D-alanyl-D-alanine → ADP + H+ + phosphate + Undecaprenyl-diphospho-N-acetylmuramoyl-(N-acetylglucosamine)-L-alanyl-D-glutaminyl-L-lysyl-D-alanyl-D-alanine  (cytosol)
   Genes: GYQ_RS0109590

20. Hexadecanoyl(palmitoyl)-glycerol-3-phosphate O-acyltransferase
   Glycerol 3-phosphate + fa6coa,Iso-C16:0 CoA Isohexadecanoyl-CoA ⇌ 1-hexadecanoyl-sn-glycerol 3-phosphate + CoA  (cytosol)
   Genes: GYQ_RS0108855 and (GYQ_RS0109865 or GYQ_RS0109870)

21. isoheptadecanoyl-UDP-glucosyltransferase (monoglucosyl)
   1,2-Diisoheptadecanoyl-sn-glycerol + UDPglucose ⇌ H+ + Monoglucosyl-1,2 diisoheptadecanoylglycerol + UDP  (cytosol)
   Genes: GYQ_RS0107510 or GYQ_RS0110890

22. isoheptadecanoyl-UDP-glucosyltransferase (diglucosyl)
   Monoglucosyl-1,2 diisoheptadecanoylglycerol + UDPglucose ⇌ Diglucosyl-1,2 diisoheptadecanoylglycerol + H+ + UDP  (cytosol)
   Genes: GYQ_RS0107510 or GYQ_RS0110890

23. isoheptadecanoyl-lipoteichoic acid synthesis (n=24), linked, unsubstituted, EC 2.7.8.12
   24 CDPglycerol + Diglucosyl-1,2 diisoheptadecanoylglycerol ⇌ 24 CMP + 24 H+ + Isoheptadecanoyllipoteichoic acid (n=24), linked, unsubstituted  (cytosol)
   Genes: GYQ_RS0118110

24. Isoheptadecanoyl-lipoteichoic acid synthesis n=24 linked glucose substituted
   Isoheptadecanoyllipoteichoic acid (n=24), linked, unsubstituted + 24 UDPglucose ⇌ 24 H+ + Isoheptadecanoyllipoteichoic acid (n=24), linked, glucose substituted + 24 UDP  (cytosol)
   Genes: GYQ_RS0118115

25. Isoheptadecanoyl-lipoteichoic acid synthesis n=24 unlinked D-alanine substituted
   24 D-alanine + 24 ATP + Isoheptadecanoyllipoteichoic acid (n=24), linked, unsubstituted → 24 AMP + 24 H2O + Isoheptadecanoyllipoteichoic acid (n=24), linked, D-alanine substituted + 24 Diphosphate  (cytosol)
   Genes: GYQ_RS0119700

26. isoheptadecanoyl-lipoteichoic acid synthesis (n=24), linked, N-acetylglucosamine substituted, EC 2.7.8.-
   Isoheptadecanoyllipoteichoic acid (n=24), linked, unsubstituted + 24 UDP-N-acetyl-alpha-D-glucosamine(2-) ⇌ 24 H+ + Isoheptadecanoyllipoteichoic acid (n=24), linked, N-acetyl-D-glucosamine + 24 UDP  (cytosol)
   Genes: GYQ_RS0118025

27. isopentadecanoyl-UDP-glucosyltransferase (monoglucosyl)
   1,2-Diisopentadecanoyl-sn-glycerol + UDPglucose ⇌ H+ + Monoglucosyl-1,2 diisopentadecanoylglycerol + UDP  (cytosol)
   Genes: GYQ_RS0107510 or GYQ_RS0110890

28. isopentadecanoyl-UDP-glucosyltransferase (diglucosyl)
   Monoglucosyl-1,2 diisopentadecanoylglycerol + UDPglucose ⇌ Diglucosyl-1,2 diisopentadecanoylglycerol + H+ + UDP  (cytosol)
   Genes: GYQ_RS0110890 or GYQ_RS0107510

29. isopentadecanoyl-lipoteichoic acid synthesis (n=24), linked, unsubstituted, EC 2.7.8.12
   24 CDPglycerol + Diglucosyl-1,2 diisopentadecanoylglycerol ⇌ 24 CMP + 24 H+ + Isopentadecanoyllipoteichoic acid (n=24), linked, unsubstituted  (cytosol)
   Genes: GYQ_RS0118110

30. Isopentadecanoyl-lipoteichoic acid synthesis n=24 linked glucose substituted
   Isopentadecanoyllipoteichoic acid (n=24), linked, unsubstituted + 24 UDPglucose ⇌ 24 H+ + Isopentadecanoyllipoteichoic acid (n=24), linked, glucose substituted + 24 UDP  (cytosol)
   Genes: GYQ_RS0118115

31. Isopentadecanoyl-lipoteichoic acid synthesis n=24 unlinked D-alanine substituted
   24 D-alanine + 24 ATP + Isopentadecanoyllipoteichoic acid (n=24), linked, unsubstituted → 24 AMP + 24 H2O + Isopentadecanoyllipoteichoic acid (n=24), linked, D-alanine substituted + 24 Diphosphate  (cytosol)
   Genes: GYQ_RS0119700

32. isopentadecanoyl-lipoteichoic acid synthesis (n=24), linked, N-acetylglucosamine substituted, EC 2.7.8.-
   Isopentadecanoyllipoteichoic acid (n=24), linked, unsubstituted + 24 UDP-N-acetyl-alpha-D-glucosamine(2-) ⇌ 24 H+ + Isopentadecanoyllipoteichoic acid (n=24), linked, N-acetyl-D-glucosamine + 24 UDP  (cytosol)
   Genes: GYQ_RS0118025

33. isotetradecanoyl-UDP-glucosyltransferase (monoglucosyl)
   1,2-Diisotetradecanoyl-sn-glycerol + UDPglucose ⇌ H+ + Monoglucosyl-1,2 diisotetradecanoylglycerol + UDP  (cytosol)
   Genes: GYQ_RS0110890 or GYQ_RS0107510

34. isotetradecanoyl-UDP-glucosyltransferase (diglucosyl)
   Monoglucosyl-1,2 diisotetradecanoylglycerol + UDPglucose ⇌ Diglucosyl-1,2 diisotetradecanoylglycerol + H+ + UDP  (cytosol)
   Genes: GYQ_RS0110890 or GYQ_RS0107510

35. isotetradecanoyl-lipoteichoic acid synthesis (n=24), linked, unsubstituted, EC 2.7.8.12
   24 CDPglycerol + Diglucosyl-1,2 diisotetradecanoylglycerol ⇌ 24 CMP + 24 H+ + Isotetradecanoyllipoteichoic acid (n=24), linked, unsubstituted  (cytosol)
   Genes: GYQ_RS0118110

36. Isotetradecanoyl-lipoteichoic acid synthesis n=24 linked glucose substituted
   Isotetradecanoyllipoteichoic acid (n=24), linked, unsubstituted + 24 UDPglucose ⇌ 24 H+ + Isotetradecanoyllipoteichoic acid (n=24), linked, glucose substituted + 24 UDP  (cytosol)
   Genes: GYQ_RS0118115

37. Isotetradecanoyl-lipoteichoic acid synthesis n=24 unlinked D-alanine substituted
   24 D-alanine + 24 ATP + Isotetradecanoyllipoteichoic acid (n=24), linked, unsubstituted → 24 AMP + 24 H2O + Isotetradecanoyllipoteichoic acid (n=24), linked, D-alanine substituted + 24 Diphosphate  (cytosol)
   Genes: GYQ_RS0119700

38. isotetradecanoyl-lipoteichoic acid synthesis (n=24), linked, N-acetylglucosamine substituted, EC 2.7.8.-
   Isotetradecanoyllipoteichoic acid (n=24), linked, unsubstituted + 24 UDP-N-acetyl-alpha-D-glucosamine(2-) ⇌ 24 H+ + Isotetradecanoyllipoteichoic acid (n=24), linked, N-acetyl-D-glucosamine + 24 UDP  (cytosol)
   Genes: GYQ_RS0118025

39. isohexadecanoyl-UDP-glucosyltransferase (monoglucosyl)
   1,2-Diisohexadecanoyl-sn-glycerol + UDPglucose ⇌ H+ + Monoglucosyl-1,2 diisohexadecanoylglycerol + UDP  (cytosol)
   Genes: GYQ_RS0107510 or GYQ_RS0110890

40. isohexadecanoyl-UDP-glucosyltransferase (diglucosyl)
   Monoglucosyl-1,2 diisohexadecanoylglycerol + UDPglucose ⇌ Diglucosyl-1,2 diisohexadecanoylglycerol + H+ + UDP  (cytosol)
   Genes: GYQ_RS0107510 or GYQ_RS0110890

41. isohexadecanoyl-lipoteichoic acid synthesis (n=24), linked, unsubstituted, EC 2.7.8.12
   24 CDPglycerol + Diglucosyl-1,2 diisohexadecanoylglycerol ⇌ 24 CMP + 24 H+ + Isohexadecanoyllipoteichoic acid (n=24), linked, unsubstituted  (cytosol)
   Genes: GYQ_RS0118110

42. Isohexadecanoyl-lipoteichoic acid synthesis n=24 linked glucose substituted
   Isohexadecanoyllipoteichoic acid (n=24), linked, unsubstituted + 24 UDPglucose ⇌ 24 H+ + Isohexadecanoyllipoteichoic acid (n=24), linked, glucose substituted + 24 UDP  (cytosol)
   Genes: GYQ_RS0118115

43. Isohexadecanoyl-lipoteichoic acid synthesis n=24 unlinked D-alanine substituted
   24 D-alanine + 24 ATP + Isohexadecanoyllipoteichoic acid (n=24), linked, unsubstituted → 24 AMP + 24 H2O + Isohexadecanoyllipoteichoic acid (n=24), linked, D-alanine substituted + 24 Diphosphate  (cytosol)
   Genes: GYQ_RS0119700

44. isohexadecanoyl-lipoteichoic acid synthesis (n=24), linked, N-acetylglucosamine substituted, EC 2.7.8.-
   Isohexadecanoyllipoteichoic acid (n=24), linked, unsubstituted + 24 UDP-N-acetyl-alpha-D-glucosamine(2-) ⇌ 24 H+ + Isohexadecanoyllipoteichoic acid (n=24), linked, N-acetyl-D-glucosamine + 24 UDP  (cytosol)
   Genes: GYQ_RS0118025

45. Myristoyl-UDP-glucosyltransferase monoglucosyl
   1,2-Diacyl-sn-glycerol (ditetradecanoyl, n-C14:0) + UDPglucose ⇌ H+ + Monoglucosyl-1,2 dimyristoylglycerol + UDP  (cytosol)
   Genes: GYQ_RS0107510 or GYQ_RS0110890

46. Myristoyl-UDP-glucosyltransferase diglucosyl
   Monoglucosyl-1,2 dimyristoylglycerol + UDPglucose ⇌ Diglucosyl-1,2 dimyristoylglycerol + H+ + UDP  (cytosol)
   Genes: GYQ_RS0107510 or GYQ_RS0110890

47. myristoyl-lipoteichoic acid synthesis (n=24), linked, unsubstituted, EC 2.7.8.12
   24 CDPglycerol + Diglucosyl-1,2 dimyristoylglycerol ⇌ 24 CMP + 24 H+ + Myristoyllipoteichoic acid (n=24), linked, unsubstituted  (cytosol)
   Genes: GYQ_RS0118110

48. Myristoyl-lipoteichoic acid synthesis n=24 linked glucose substituted
   Myristoyllipoteichoic acid (n=24), linked, unsubstituted + 24 UDPglucose ⇌ 24 H+ + Myristoyllipoteichoic acid (n=24), linked, glucose substituted + 24 UDP  (cytosol)
   Genes: GYQ_RS0118115

49. Myristoyl-lipoteichoic acid synthesis n=24 unlinked D-alanine substituted
   24 D-alanine + 24 ATP + Myristoyllipoteichoic acid (n=24), linked, unsubstituted → 24 AMP + 24 H2O + Myristoyllipoteichoic acid (n=24), linked, D-alanine substituted + 24 Diphosphate  (cytosol)
   Genes: GYQ_RS0119700

50. myristoyl-lipoteichoic acid synthesis (n=24), linked, N-acetylglucosamine substituted, EC 2.7.8.-
   Myristoyllipoteichoic acid (n=24), linked, unsubstituted + 24 UDP-N-acetyl-alpha-D-glucosamine(2-) ⇌ 24 H+ + Myristoyllipoteichoic acid (n=24), linked, N-acetyl-D-glucosamine + 24 UDP  (cytosol)
   Genes: GYQ_RS0118025

51. phosphoglucosamine mutase, EC 5.4.2.10
   D-Glucosamine 1-phosphate ⇌ D-Glucosamine 6-phosphate  (cytosol)
   Genes: 1051503.3.247_3.peg

52. Palmitoyl-UDP-glucosyltransferase monoglucosyl
   1,2-Diacyl-sn-glycerol (dihexadecanoyl, n-C16:0) + UDPglucose ⇌ H+ + Monoglucosyl-1,2 dipalmitoylglycerol + UDP  (cytosol)
   Genes: GYQ_RS0110890 or GYQ_RS0107510

53. Palmitoyl-UDP-glucosyltransferase diglucosyl
   Monoglucosyl-1,2 dipalmitoylglycerol + UDPglucose ⇌ Diglucosyl-1,2 dipalmitoylglycerol + H+ + UDP  (cytosol)
   Genes: GYQ_RS0107510 or GYQ_RS0110890

54. palmitoyl-lipoteichoic acid synthesis (n=24), linked, unsubstituted, EC 2.7.8.12
   24 CDPglycerol + Diglucosyl-1,2 dipalmitoylglycerol ⇌ 24 CMP + 24 H+ + Palmitoyllipoteichoic acid (n=24), linked, unsubstituted  (cytosol)
   Genes: GYQ_RS0118110

55. Palmitoyl-lipoteichoic acid synthesis n=24 linked glucose substituted
   Palmitoyllipoteichoic acid (n=24), linked, unsubstituted + 24 UDPglucose ⇌ 24 H+ + Palmitoyllipoteichoic acid (n=24), linked, glucose substituted + 24 UDP  (cytosol)
   Genes: GYQ_RS0118115

56. Palmitoyl-lipoteichoic acid synthesis n=24 unlinked D-alanine substituted
   24 D-alanine + 24 ATP + Palmitoyllipoteichoic acid (n=24), linked, unsubstituted → 24 AMP + 24 H2O + Palmitoyllipoteichoic acid (n=24), linked, D-alanine substituted + 24 Diphosphate  (cytosol)
   Genes: GYQ_RS0119700

57. palmitoyl-lipoteichoic acid synthesis (n=24), linked, N-acetylglucosamine substituted, EC 2.7.8.-
   Palmitoyllipoteichoic acid (n=24), linked, unsubstituted + 24 UDP-N-acetyl-alpha-D-glucosamine(2-) ⇌ 24 H+ + Palmitoyllipoteichoic acid (n=24), linked, N-acetyl-D-glucosamine + 24 UDP  (cytosol)
   Genes: GYQ_RS0118025

58. Stearoyl-glycerol-3-phosphate O-acyltransferase
   Glycerol 3-phosphate + Stearoyl-CoA (n-C18:0CoA) → 1-octadecanoyl-sn-glycerol 3-phosphate + CoA  (cytosol)
   Genes: GYQ_RS0108855 and (GYQ_RS0109865 or GYQ_RS0109870)

59. Stearoyl-UDP-glucosyltransferase monoglucosyl
   1,2-Diacyl-sn-glycerol (dioctadecanoyl, n-C18:0) + UDPglucose → H+ + Monoglucosyl-1,2 distearoylglycerol + UDP  (cytosol)
   Genes: GYQ_RS0107510 or GYQ_RS0110890

60. Stearoyl-UDP-glucosyltransferase diglucosyl
   Monoglucosyl-1,2 distearoylglycerol + UDPglucose → Diglucosyl-1,2 distearoylglycerol + H+ + UDP  (cytosol)
   Genes: GYQ_RS0107510 or GYQ_RS0110890

61. stearoyl-lipoteichoic acid synthesis (n=24), linked, unsubstituted, EC 2.7.8.12
   24 CDPglycerol + Diglucosyl-1,2 distearoylglycerol ⇌ 24 CMP + 24 H+ + Stearoyllipoteichoic acid (n=24), linked, unsubstituted  (cytosol)
   Genes: GYQ_RS0118110

62. Stearoyl-lipoteichoic acsd synthesis n=24 linked glucose substituted
   Stearoyllipoteichoic acid (n=24), linked, unsubstituted + 24 UDPglucose ⇌ 24 H+ + Stearoyllipoteichoic acid (n=24), linked, glucose substituted + 24 UDP  (cytosol)
   Genes: GYQ_RS0118115

63. Stearoyl-lipoteichoic acid synthesis n=24 unlinked D-alanine substituted
   24 D-alanine + 24 ATP + Stearoyllipoteichoic acid (n=24), linked, unsubstituted → 24 AMP + 24 H2O + 24 Diphosphate + Stearoyllipoteichoic acid (n=24), linked, D-alanine substituted  (cytosol)
   Genes: GYQ_RS0119700

64. stearoyl-lipoteichoic acid synthesis (n=24), linked, N-acetylglucosamine substituted, EC 2.7.8.-
   Stearoyllipoteichoic acid (n=24), linked, unsubstituted + 24 UDP-N-acetyl-alpha-D-glucosamine(2-) ⇌ 24 H+ + Stearoyllipoteichoic acid (n=24), linked, N-acetyl-D-glucosamine + 24 UDP  (cytosol)
   Genes: GYQ_RS0118025

65. Tetradecanoyl-CoA(myristoyl)-glycerol-3-phosphate O-acyltransferase
   Glycerol 3-phosphate + Tetradecanoyl-CoA (n-C14:0CoA) ⇌ 1-tetradecanoyl-sn-glycerol 3-phosphate + CoA  (cytosol)
   Genes: GYQ_RS0108855 and (GYQ_RS0109870 or GYQ_RS0109865)

66. anteisopentadecanoyl-lipoteichoic acid synthesis (n=24), linked, unsubstituted, EC 2.7.8.12
   24 CDPglycerol + Diglucosyl-1,2 dianteisopentadecanoylglycerol ⇌ Anteisopentadecanoyllipoteichoic acid (n=24), linked, unsubstituted + 24 CMP + 24 H+  (cytosol)
   Genes: GYQ_RS0118110

67. Anteisopentadecanoyl-lipoteichoic acid synthesis n=24 linked glucose substituted
   Anteisopentadecanoyllipoteichoic acid (n=24), linked, unsubstituted + 24 UDPglucose ⇌ Anteisopentadecanoyllipoteichoic acid (n=24), linked, glucose substituted + 24 H+ + 24 UDP  (cytosol)
   Genes: GYQ_RS0118115

68. Anteisopentadecanoyl-lipoteichoic acid synthesis n=24 unlinked D-alanine substituted
   Anteisopentadecanoyllipoteichoic acid (n=24), linked, unsubstituted + 24 D-alanine + 24 ATP → Anteisopentadecanoyllipoteichoic acid (n=24), linked, D-alanine substituted + 24 AMP + 24 H2O + 24 Diphosphate  (cytosol)
   Genes: GYQ_RS0119700

69. anteisopentadecanoyl-lipoteichoic acid synthesis (n=24), linked, N-acetylglucosamine substituted, EC 2.7.8.-
   Anteisopentadecanoyllipoteichoic acid (n=24), linked, unsubstituted + 24 UDP-N-acetyl-alpha-D-glucosamine(2-) ⇌ Anteisopentadecanoyllipoteichoic acid (n=24), linked, N-acetyl-D-glucosamine + 24 H+ + 24 UDP  (cytosol)
   Genes: GYQ_RS0118025

70. anteisoheptadecanoyl-lipoteichoic acid synthesis (n=24), linked, unsubstituted, EC 2.7.8.12
   24 CDPglycerol + Diglucosyl-1,2 dianteisoheptadecanoylglycerol ⇌ Anteisoheptadecanoyllipoteichoic acid (n=24), linked, unsubstituted + 24 CMP + 24 H+  (cytosol)
   Genes: GYQ_RS0118110

71. Anteisoheptadecanoyl-lipoteichoic acid synthesis n=24 linked glucose substituted
   Anteisoheptadecanoyllipoteichoic acid (n=24), linked, unsubstituted + 24 UDPglucose ⇌ Anteisoheptadecanoyllipoteichoic acid (n=24), linked, glucose substituted + 24 H+ + 24 UDP  (cytosol)
   Genes: GYQ_RS0118115

72. Anteisoheptadecanoyl-lipoteichoic acid synthesis n=24 unlinked D-alanine substituted
   Anteisoheptadecanoyllipoteichoic acid (n=24), linked, unsubstituted + 24 D-alanine + 24 ATP → Anteisoheptadecanoyllipoteichoic acid (n=24), linked, D-alanine substituted + 24 AMP + 24 H2O + 24 Diphosphate  (cytosol)
   Genes: GYQ_RS0119700

73. anteisoheptadecanoyl-lipoteichoic acid synthesis (n=24), linked, N-acetylglucosamine substituted, EC 2.7.8.-
   Anteisoheptadecanoyllipoteichoic acid (n=24), linked, unsubstituted + 24 UDP-N-acetyl-alpha-D-glucosamine(2-) ⇌ Anteisoheptadecanoyllipoteichoic acid (n=24), linked, N-acetyl-D-glucosamine + 24 H+ + 24 UDP  (cytosol)
   Genes: GYQ_RS0118025

74. UDP-N-acetylenolpyruvoylglucosamine reductase, EC 1.1.1.158
   H+ + NADPH + UDP-N-acetyl-3-O-(1-carboxyvinyl)-D-glucosamine → NADP+ + UDP-N-acetylmuramate  (cytosol)
   Genes: GYQ_RS0108520

75. UDP-N-acetylmuramoyl-L-alanine synthetase, EC 6.3.2.8
   L-alanine + ATP + UDP-N-acetylmuramate → ADP + H+ + phosphate + UDP-N-acetylmuramoyl-L-alanine  (cytosol)
   Genes: GYQ_RS0114995

76. UDP-N-acetylmuramoyl-L-alanyl-D-glutamate synthetase, EC 6.3.2.9
   ATP + D-Glutamate + UDP-N-acetylmuramoyl-L-alanine → ADP + H+ + phosphate + UDP-N-acetylmuramoyl-L-alanyl-D-glutamate  (cytosol)
   Genes: GYQ_RS0108505

77. UDP-N-acetylmuramoyl-L-alanyl-D-glutamyl-meso-2,6-diaminopimelate synthetase, EC 6.3.2.13
   meso-2,6-Diaminoheptanedioate + ATP + UDP-N-acetylmuramoyl-L-alanyl-D-glutamate → ADP + H+ + phosphate + UDP-N-acetylmuramoyl-L-alanyl-D-gamma-glutamyl-meso-2,6-diaminopimelate  (cytosol)
   Genes: GYQ_RS0108490

78. UDP-N-acetylmuramoyl-L-alanyl-D-glutamyl-meso-2,6-diaminopimeloyl-D-alanyl-D-alanine synthetase, EC 6.3.2.15
   D-Alanyl-D-alanine + ATP + UDP-N-acetylmuramoyl-L-alanyl-D-gamma-glutamyl-meso-2,6-diaminopimelate → ADP + H+ + phosphate + UDP-N-acetylmuramoyl-L-alanyl-D-glutamyl-meso-2,6-diaminopimeloyl-D-alanyl-D-alanine  (cytosol)

79. Undecaprenyl diphosphate synthase, EC 2.5.1.31
   Farnesyl diphosphate + 8 Isopentenyl diphosphate → 8 Diphosphate + Undecaprenyl diphosphate  (cytosol)
   Genes: GYQ_RS0109190

80. URFGTT, EC 2.1.1.-
   2-Octaprenyl-6-methoxy-1,4-benzoquinone + S-Adenosyl-L-methionine → 2-Octaprenyl-3-methyl-6-methoxy-1,4-benzoquinone + S-Adenosyl-L-homocysteine + H+  (cytosol)
   Genes: 1051503.3.2230_14.peg or 1051503.3.373_14.peg

Genes: GYQ_RS0118025, GYQ_RS0119700, GYQ_RS0119685, GYQ_RS0119695, GYQ_RS0119690, GYQ_RS0118130, GYQ_RS0118110, 1051503.3.44_5_4.peg, GYQ_RS0109590, GYQ_RS0108855, GYQ_RS0109865, GYQ_RS0109870, GYQ_RS0107510, GYQ_RS0110890, GYQ_RS0108500, GYQ_RS0115965, GYQ_RS0111105, GYQ_RS0105650, GYQ_RS0119120, 1051503.3.247_3.peg, GYQ_RS0118115, GYQ_RS0118105, GYQ_RS0118100, GYQ_RS0118055, GYQ_RS0118035, GYQ_RS0118030, GYQ_RS0118040, GYQ_RS0118060, GYQ_RS0118045, GYQ_RS0108490, GYQ_RS0108515, GYQ_RS0108505, GYQ_RS0114995, GYQ_RS0108520, GYQ_RS0115770, GYQ_RS0109190, 1051503.3.2230_14.peg, 1051503.3.373_14.peg